# Fatty acid degradation - Salmonella enterica subsp. enterica serovar Enteritidis EC20090531
KEGG pathway senq00071
Organism: Salmonella enterica subsp. enterica serovar Enteritidis EC20090531 (Prokaryotes > Bacteria > Enterobacteria > Salmonella)
Projected from a reference pathway through KEGG orthologs, so not all of it need apply to this organism.
Class: Metabolism > Lipid metabolism

beta-Oxidation (module M00087, complete in this genome):
(1) Palmitoyl-CoA => trans-Hexadec-2-enoyl-CoA. Palmitoyl-CoA + FAD <=> trans-Hexadec-2-enoyl-CoA + FADH2 (R01279, EC 1.3.8.7, 1.3.99.-). Catalysed by acyl-CoA dehydrogenase: AU40_04630; acyl-CoA dehydrogenase: fadE (AU40_01675).
(2) trans-Hexadec-2-enoyl-CoA <=> (S)-3-Hydroxyhexadecanoyl-CoA. (S)-3-Hydroxyhexadecanoyl-CoA <=> trans-Hexadec-2-enoyl-CoA + H2O (R04738, EC 4.2.1.17). Catalysed by 3-hydroxyacyl-CoA dehydrogenase / enoyl-CoA hydratase / 3-hydroxybutyryl-CoA epimerase: fadJ (AU40_13425); 3-hydroxyacyl-CoA dehydrogenase / enoyl-CoA hydratase / 3-hydroxybutyryl-CoA epimerase / enoyl-CoA isomerase: fadB (AU40_21785).
(3) (S)-3-Hydroxyhexadecanoyl-CoA <=> 3-Oxopalmitoyl-CoA. (S)-3-Hydroxyhexadecanoyl-CoA + NAD+ <=> 3-Oxopalmitoyl-CoA + NADH + H+ (R04737, EC 1.1.1.35). Catalysed by 3-hydroxyacyl-CoA dehydrogenase / enoyl-CoA hydratase / 3-hydroxybutyryl-CoA epimerase: fadJ; 3-hydroxyacyl-CoA dehydrogenase / enoyl-CoA hydratase / 3-hydroxybutyryl-CoA epimerase / enoyl-CoA isomerase: fadB.
(4) 3-Oxopalmitoyl-CoA <=> Tetradecanoyl-CoA + Acetyl-CoA. Tetradecanoyl-CoA + Acetyl-CoA <=> CoA + 3-Oxopalmitoyl-CoA (R03991, EC 2.3.1.16). Catalysed by acetyl-CoA acyltransferase: fadI (AU40_13430), fadA (AU40_21780).
(5) Tetradecanoyl-CoA => trans-Tetradec-2-enoyl-CoA. Tetradecanoyl-CoA + FAD <=> trans-Tetradec-2-enoyl-CoA + FADH2 (R03990, EC 1.3.8.7, 1.3.99.-). Catalysed by acyl-CoA dehydrogenase: AU40_04630; acyl-CoA dehydrogenase: fadE.
(6) trans-Tetradec-2-enoyl-CoA <=> (S)-3-Hydroxytetradecanoyl-CoA. (S)-3-Hydroxytetradecanoyl-CoA <=> trans-Tetradec-2-enoyl-CoA + H2O (R04740, EC 4.2.1.17). Catalysed by 3-hydroxyacyl-CoA dehydrogenase / enoyl-CoA hydratase / 3-hydroxybutyryl-CoA epimerase: fadJ; 3-hydroxyacyl-CoA dehydrogenase / enoyl-CoA hydratase / 3-hydroxybutyryl-CoA epimerase / enoyl-CoA isomerase: fadB.
(7) (S)-3-Hydroxytetradecanoyl-CoA <=> 3-Oxotetradecanoyl-CoA. (S)-3-Hydroxytetradecanoyl-CoA + NAD+ <=> 3-Oxotetradecanoyl-CoA + NADH (R04739, EC 1.1.1.35). Catalysed by 3-hydroxyacyl-CoA dehydrogenase / enoyl-CoA hydratase / 3-hydroxybutyryl-CoA epimerase: fadJ; 3-hydroxyacyl-CoA dehydrogenase / enoyl-CoA hydratase / 3-hydroxybutyryl-CoA epimerase / enoyl-CoA isomerase: fadB.
(8) 3-Oxotetradecanoyl-CoA <=> Lauroyl-CoA + Acetyl-CoA. Lauroyl-CoA + Acetyl-CoA <=> CoA + 3-Oxotetradecanoyl-CoA (R03858, EC 2.3.1.16). Catalysed by acetyl-CoA acyltransferase: fadI, fadA.
(9) Lauroyl-CoA => 2-trans-Dodecenoyl-CoA. Lauroyl-CoA + FAD <=> 2-trans-Dodecenoyl-CoA + FADH2 (R03857, EC 1.3.8.7, 1.3.99.-). Catalysed by acyl-CoA dehydrogenase: AU40_04630; acyl-CoA dehydrogenase: fadE.
(10) 2-trans-Dodecenoyl-CoA <=> (S)-3-Hydroxydodecanoyl-CoA. (S)-3-Hydroxydodecanoyl-CoA <=> 2-trans-Dodecenoyl-CoA + H2O (R04170, EC 4.2.1.17). Catalysed by 3-hydroxyacyl-CoA dehydrogenase / enoyl-CoA hydratase / 3-hydroxybutyryl-CoA epimerase: fadJ; 3-hydroxyacyl-CoA dehydrogenase / enoyl-CoA hydratase / 3-hydroxybutyryl-CoA epimerase / enoyl-CoA isomerase: fadB.
(11) (S)-3-Hydroxydodecanoyl-CoA <=> 3-Oxododecanoyl-CoA. (S)-3-Hydroxydodecanoyl-CoA + NAD+ <=> 3-Oxododecanoyl-CoA + NADH + H+ (R04741, EC 1.1.1.35). Catalysed by 3-hydroxyacyl-CoA dehydrogenase / enoyl-CoA hydratase / 3-hydroxybutyryl-CoA epimerase: fadJ; 3-hydroxyacyl-CoA dehydrogenase / enoyl-CoA hydratase / 3-hydroxybutyryl-CoA epimerase / enoyl-CoA isomerase: fadB.
(12) 3-Oxododecanoyl-CoA <=> Decanoyl-CoA + Acetyl-CoA. Decanoyl-CoA + Acetyl-CoA <=> CoA + 3-Oxododecanoyl-CoA (R04742, EC 2.3.1.16). Catalysed by acetyl-CoA acyltransferase: fadI, fadA.
(13) Decanoyl-CoA => trans-Dec-2-enoyl-CoA. Decanoyl-CoA + FAD <=> trans-Dec-2-enoyl-CoA + FADH2 (R04754, EC 1.3.8.7, 1.3.99.-). Catalysed by acyl-CoA dehydrogenase: AU40_04630; acyl-CoA dehydrogenase: fadE.
(14) trans-Dec-2-enoyl-CoA <=> (S)-Hydroxydecanoyl-CoA. (S)-Hydroxydecanoyl-CoA <=> trans-Dec-2-enoyl-CoA + H2O (R04744, EC 4.2.1.17). Catalysed by 3-hydroxyacyl-CoA dehydrogenase / enoyl-CoA hydratase / 3-hydroxybutyryl-CoA epimerase: fadJ; 3-hydroxyacyl-CoA dehydrogenase / enoyl-CoA hydratase / 3-hydroxybutyryl-CoA epimerase / enoyl-CoA isomerase: fadB.
(15) (S)-Hydroxydecanoyl-CoA <=> 3-Oxodecanoyl-CoA. Reaction R04743. No gene is listed for this step.
(16) 3-Oxodecanoyl-CoA <=> Octanoyl-CoA + Acetyl-CoA. Octanoyl-CoA + Acetyl-CoA <=> CoA + 3-Oxodecanoyl-CoA (R03778, EC 2.3.1.16). Catalysed by acetyl-CoA acyltransferase: fadI, fadA.
(17) Octanoyl-CoA => trans-Oct-2-enoyl-CoA. Octanoyl-CoA + FAD <=> trans-Oct-2-enoyl-CoA + FADH2 (R03777, EC 1.3.8.7, 1.3.99.-). Catalysed by acyl-CoA dehydrogenase: AU40_04630; acyl-CoA dehydrogenase: fadE.
(18) trans-Oct-2-enoyl-CoA <=> (S)-3-Hydroxyoctanoyl-CoA. (S)-3-Hydroxyoctanoyl-CoA <=> trans-Oct-2-enoyl-CoA + H2O (R04746, EC 4.2.1.17). Catalysed by 3-hydroxyacyl-CoA dehydrogenase / enoyl-CoA hydratase / 3-hydroxybutyryl-CoA epimerase: fadJ; 3-hydroxyacyl-CoA dehydrogenase / enoyl-CoA hydratase / 3-hydroxybutyryl-CoA epimerase / enoyl-CoA isomerase: fadB.
(19) (S)-3-Hydroxyoctanoyl-CoA <=> 3-Oxooctanoyl-CoA. (S)-3-Hydroxyoctanoyl-CoA + NAD+ <=> 3-Oxooctanoyl-CoA + NADH + H+ (R04745, EC 1.1.1.35). Catalysed by 3-hydroxyacyl-CoA dehydrogenase / enoyl-CoA hydratase / 3-hydroxybutyryl-CoA epimerase: fadJ; 3-hydroxyacyl-CoA dehydrogenase / enoyl-CoA hydratase / 3-hydroxybutyryl-CoA epimerase / enoyl-CoA isomerase: fadB.
(20) 3-Oxooctanoyl-CoA <=> Hexanoyl-CoA + Acetyl-CoA. Hexanoyl-CoA + Acetyl-CoA <=> CoA + 3-Oxooctanoyl-CoA (R04747, EC 2.3.1.16). Catalysed by acetyl-CoA acyltransferase: fadI, fadA.
(21) Hexanoyl-CoA => trans-Hex-2-enoyl-CoA. Hexanoyl-CoA + FAD <=> trans-Hex-2-enoyl-CoA + FADH2 (R04751, EC 1.3.8.7, 1.3.99.-). Catalysed by acyl-CoA dehydrogenase: AU40_04630; acyl-CoA dehydrogenase: fadE.
(22) trans-Hex-2-enoyl-CoA <=> (S)-Hydroxyhexanoyl-CoA. (S)-Hydroxyhexanoyl-CoA <=> trans-Hex-2-enoyl-CoA + H2O (R04749, EC 4.2.1.17). Catalysed by 3-hydroxyacyl-CoA dehydrogenase / enoyl-CoA hydratase / 3-hydroxybutyryl-CoA epimerase: fadJ; 3-hydroxyacyl-CoA dehydrogenase / enoyl-CoA hydratase / 3-hydroxybutyryl-CoA epimerase / enoyl-CoA isomerase: fadB.
(23) (S)-Hydroxyhexanoyl-CoA <=> 3-Oxohexanoyl-CoA. (S)-Hydroxyhexanoyl-CoA + NAD+ <=> 3-Oxohexanoyl-CoA + NADH + H+ (R04748, EC 1.1.1.35). Catalysed by 3-hydroxyacyl-CoA dehydrogenase / enoyl-CoA hydratase / 3-hydroxybutyryl-CoA epimerase: fadJ; 3-hydroxyacyl-CoA dehydrogenase / enoyl-CoA hydratase / 3-hydroxybutyryl-CoA epimerase / enoyl-CoA isomerase: fadB.
(24) 3-Oxohexanoyl-CoA <=> Butanoyl-CoA + Acetyl-CoA. Acetyl-CoA + Butanoyl-CoA <=> CoA + 3-Oxohexanoyl-CoA (R01177, EC 2.3.1.16, 2.3.1.9). Catalysed by acetyl-CoA C-acetyltransferase: AU40_16375; acetyl-CoA acyltransferase: fadI, fadA.
(25) Butanoyl-CoA => Crotonoyl-CoA. Butanoyl-CoA + FAD <=> FADH2 + Crotonoyl-CoA (R01175, EC 1.3.8.7, 1.3.99.-). Catalysed by acyl-CoA dehydrogenase: AU40_04630; acyl-CoA dehydrogenase: fadE.
(26) Crotonoyl-CoA <=> (S)-3-Hydroxybutanoyl-CoA. (S)-3-Hydroxybutanoyl-CoA <=> Crotonoyl-CoA + H2O (R03026, EC 4.2.1.17). Catalysed by 3-hydroxyacyl-CoA dehydrogenase / enoyl-CoA hydratase / 3-hydroxybutyryl-CoA epimerase: fadJ; 3-hydroxyacyl-CoA dehydrogenase / enoyl-CoA hydratase / 3-hydroxybutyryl-CoA epimerase / enoyl-CoA isomerase: fadB.
(27) (S)-3-Hydroxybutanoyl-CoA <=> Acetoacetyl-CoA. (S)-3-Hydroxybutanoyl-CoA + NAD+ <=> Acetoacetyl-CoA + NADH + H+ (R01975, EC 1.1.1.35). Catalysed by 3-hydroxyacyl-CoA dehydrogenase / enoyl-CoA hydratase / 3-hydroxybutyryl-CoA epimerase: fadJ; 3-hydroxyacyl-CoA dehydrogenase / enoyl-CoA hydratase / 3-hydroxybutyryl-CoA epimerase / enoyl-CoA isomerase: fadB.
(28) Acetoacetyl-CoA <=> Acetyl-CoA. 2 Acetyl-CoA <=> CoA + Acetoacetyl-CoA (R00238, EC 2.3.1.16, 2.3.1.9). Catalysed by acetyl-CoA C-acetyltransferase: AU40_16375; acetyl-CoA acyltransferase: fadI, fadA.

Further reactions:
Hexadecanoic acid <=> Palmitoyl-CoA. ATP + Hexadecanoic acid + CoA <=> AMP + Palmitoyl-CoA + Diphosphate (R01280, EC 6.2.1.3). Catalysed by long-chain-fatty-acid---CoA ligase: AU40_07070.
(S)-3-Hydroxybutanoyl-CoA <=> (R)-3-Hydroxybutanoyl-CoA (R03276, EC 5.1.2.3). Catalysed by 3-hydroxyacyl-CoA dehydrogenase / enoyl-CoA hydratase / 3-hydroxybutyryl-CoA epimerase: fadJ; 3-hydroxyacyl-CoA dehydrogenase / enoyl-CoA hydratase / 3-hydroxybutyryl-CoA epimerase / enoyl-CoA isomerase: fadB.
Acyl-carrier protein + Long-chain fatty acid <=> Long-chain acyl-[acyl-carrier protein]. ATP + Long-chain fatty acid + Acyl-carrier protein <=> AMP + Diphosphate + Long-chain acyl-[acyl-carrier protein] (R01406, EC 6.2.1.20). Catalysed by acyl-[acyl-carrier-protein]-phospholipid O-acyltransferase / long-chain-fatty-acid--[acyl-carrier-protein] ligase: AU40_16330.
cis,cis-3,6-Dodecadienoyl-CoA <=> trans,cis-Lauro-2,6-dienoyl-CoA (R04756, EC 5.3.3.8). Catalysed by 3-hydroxyacyl-CoA dehydrogenase / enoyl-CoA hydratase / 3-hydroxybutyryl-CoA epimerase / enoyl-CoA isomerase: fadB.
Primary alcohol <=> Aldehyde. Primary alcohol + NAD+ <=> Aldehyde + NADH + H+ (R00623, EC 1.1.1.1). Catalysed by S-(hydroxymethyl)glutathione dehydrogenase / alcohol dehydrogenase: AU40_08290; acetaldehyde dehydrogenase / alcohol dehydrogenase: AU40_07470; alcohol dehydrogenase, propanol-preferring: adhP (AU40_08630); alcohol dehydrogenase: AU40_22150.

Modules complete in this genome:
beta-Oxidation, acyl-CoA synthesis (M00086)
beta-Oxidation (M00087)
